One subsystem of AGORA 1.03 Helicobacter canadensis MIT 98-5491, a genome-scale metabolic model of Helicobacter canadensis MIT 98-5491: 16 reactions and 12 genes.

reaction | equation | compartment | EC | gene rule | PMID
Methyltransferase | 5 Methyltetrahydropteroyltri L glutamate + S-Adenosyl-L-homocysteine + H+ <-> S-Adenosyl-L-methionine + Tetrahydropteroyltri L glutamate | cytosol | - | 537970.15.peg.184 | -
O-Acetyl-L-homoserine acetate-lyase | O-Acetyl-L-homoserine + Reduced thioredoxin + thiosulfate(2-) <-> acetate + H+ + L-homocysteine + Sulfite + Oxidized thioredoxin | cytosol | - | 537970.15.peg.1458 | -
cysteine synthase (Thiosulfate) | O-Acetyl-L-serine + Reduced thioredoxin + thiosulfate(2-) <-> acetate + L-cysteine + H+ + Sulfite + Oxidized thioredoxin | cytosol | - | 537970.15.peg.1038 | -
Cysteine Desulfhydrase | L-cysteine + H2O -> Hydrogen sulfide + Ammonium + pyruvate | cytosol | 4.4.1.1, 4.4.1.28, 4.4.1.8 | 537970.15.peg.784 | -
O-acetylhomoserine (thiol)-lyase | O-Acetyl-L-homoserine + Hydrogen sulfide -> acetate + H+ + L-homocysteine | cytosol | 2.5.1.49 | 537970.15.peg.1458 | -
Cystathionine Beta-Synthase | L-homocysteine + L-serine -> L-cystathionine + H2O | cytosol | 4.2.1.22 | - | -
Cystathionine G-Lyase | L-cystathionine + H2O -> 2-Oxobutanoate + L-cysteine + Ammonium | cytosol | 4.4.1.1 | 537970.15.peg.784 | -
Methionine Synthase | 5-Methyltetrahydrofolate + L-homocysteine -> H+ + L-methionine + 5,6,7,8-Tetrahydrofolate | cytosol | 2.1.1.13 | 537970.15.peg.1159 and 537970.15.peg.1160 | -
Methionine Adenosyltransferase | ATP + H2O + L-methionine -> S-Adenosyl-L-methionine + phosphate + Diphosphate | cytosol | 2.5.1.6 | 537970.15.peg.107 | -
5 methyltetrahydropteroyltriglutamate homocysteine S methyltransferase | 5 Methyltetrahydropteroyltri L glutamate + L-homocysteine -> L-methionine + Tetrahydropteroyltri L glutamate | cytosol | - | 537970.15.peg.184 | -
cysteine synthase | O-Acetyl-L-serine + Hydrogen sulfide -> acetate + L-cysteine + H+ | cytosol | 2.5.1.47, 2.5.1.65 | 537970.15.peg.1038 | -
O-succinylhomoserine lyase (H2S), irreversible | Hydrogen sulfide + O-Succinyl-L-homoserine -> H+ + L-homocysteine + Succinate | cytosol | 2.5.1.-, 2.5.1.48 | 537970.15.peg.1458 | -
homoserine O-succinyltransferase | L-homoserine + Succinyl-CoA -> CoA + O-Succinyl-L-homoserine | cytosol | 2.3.1.46 | 537970.15.peg.1461 | -
S-ribosylhomocysteine cleavage enzyme | S-Ribosyl-L-homocysteine -> 4,5-dihydroxy-2,3-pentanedione + L-homocysteine | cytosol | 4.4.1.21 | 537970.15.peg.739 | -
Serine acetyltransferase (EC 2.3.1.30) | Acetyl-CoA + L-serine -> O-Acetyl-L-serine + CoA | cytosol | - | 537970.15.peg.183 or 537970.15.peg.440 | -
L-Serine Ammonia-Lyase Ec:4.3.1.17 | L-serine -> Ammonium + pyruvate | cytosol | - | 537970.15.peg.1604 | -

Genes: 537970.15.peg.184, 537970.15.peg.1458, 537970.15.peg.784, 537970.15.peg.1038, 537970.15.peg.1461, 537970.15.peg.107, 537970.15.peg.1159, 537970.15.peg.1160, 537970.15.peg.739, 537970.15.peg.183, 537970.15.peg.440, 537970.15.peg.1604

Subsystem: Methionine and cysteine metabolism